One subsystem of AGORA2 Escherichia coli KTE4, a genome-scale metabolic model of Escherichia coli KTE4, version 2.01: 182 reactions and 4 genes.

1. 1-hydroxy S-ibuprofen beta-glucuronidase
   1-hydroxy S-ibuprofen-glucuronide + Water => 1-hydroxy S-ibuprofen + D-glucuronate + proton  (cytosol)
   Genes: 1169325.3.1964_56.peg

2. 1-OH-midazolam-glucuronide beta-glucuronidase
   1-OH-midazolam-glucuronide + Water => 1-OH-midazolam + D-glucuronate  (cytosol)
   Genes: 1169325.3.1964_56.peg

3. 2-hydroxy-atorvastatin-acyl-glucuronide beta-glucuronidase
   2-hydroxy-atorvastatin-acyl-glucuronide + Water => 2-hydroxy-atorvastatin-acid / ortho-hydroxy-atorvastatin acid + D-glucuronate + proton  (cytosol)
   Genes: 1169325.3.1964_56.peg

4. 2-hydroxy-atorvastatin-lactone-glucuronide beta-glucuronidase
   2-hydroxy-atorvastatin-lactone-glucuronide + Water => 2-hydroxy-atorvastatin-lactone / ortho-hydroxy-atorvastatin lactone + D-glucuronate  (cytosol)
   Genes: 1169325.3.1964_56.peg

5. 2-hydroxy-S-ibuprofen beta-glucuronidase
   2-hydroxy S-ibuprofen-glucuronide + Water => 2-hydroxy-S-ibuprofen + D-glucuronate + proton  (cytosol)
   Genes: 1169325.3.1964_56.peg

6. 2-Hydroxy Carbamazepine Glucuronide beta-glucuronidase
   2-Hydroxy Carbamazepine Glucuronide + Water => 2-Hydroxycarbamazepine + D-glucuronate  (cytosol)
   Genes: 1169325.3.1964_56.peg

7. 2-Hydroxymetronidazole Glucuronide beta-glucuronidase
   2-Hydroxymetronidazole Glucuronide + Water => 2-Hydroxymetronidazole + D-glucuronate  (cytosol)
   Genes: 1169325.3.1964_56.peg

8. 3-hydroxy S-ibuprofen beta-glucuronidase
   3-hydroxy S-ibuprofen-glucuronide + Water => 3-hydroxy S-ibuprofen + D-glucuronate + proton  (cytosol)
   Genes: 1169325.3.1964_56.peg

9. 3-Hydroxy Carbamazepine Glucuronide beta-glucuronidase
   3-Hydroxy Carbamazepine Glucuronide + Water => 3-Hydroxycarbamazepine + D-glucuronate  (cytosol)
   Genes: 1169325.3.1964_56.peg

10. 3-Hydroxydesloratadine Glucuronide beta-glucuronidase
   3-Hydroxydesloratadine Glucuronide + Water => 3-Hydroxydesloratadine + D-glucuronate  (cytosol)
   Genes: 1169325.3.1964_56.peg

11. 3-Hydroxy N-Desethylamiodarone Glucuronide (3-Hydroxy_MDEA_Glc) (M15) beta-glucuronidase
   3-Hydroxy N-Desethylamiodarone Glucuronide (3-Hydroxy_MDEA_Glc) (M15) + Water => 3-Hydroxy N-Desethylamiodarone (3-Hydroxy_MDEA) (M8) + D-glucuronate  (cytosol)
   Genes: 1169325.3.1964_56.peg

12. 3-Hydroxymorphinan O-Glucuronide beta-glucuronidase
   3-Hydroxymorphinan O-Glucuronide + Water => 3-Hydroxymorphinan + D-glucuronate  (cytosol)
   Genes: 1169325.3.1964_56.peg

13. 4-Dehydroxytempol 1-O-Glucuronide beta-glucuronidase
   4-Dehydroxytempol 1-O-Glucuronide + Water => 4-Dehydroxytempol + D-glucuronate + proton  (cytosol)
   Genes: 1169325.3.1964_56.peg

14. 4-OH-midazolam-glucuronide beta-glucuronidase
   4-OH-midazolam-glucuronide + Water => 4-OH-midazolam + D-glucuronate  (cytosol)
   Genes: 1169325.3.1964_56.peg

15. 4-Hydroxydiclofenac Glucuronide beta-glucuronidase
   4-Hydroxydiclofenac Glucuronide + Water => 4-Hydroxydiclofenac + D-glucuronate + proton  (cytosol)
   Genes: 1169325.3.1964_56.peg

16. 4-Hydroxybenzyl Ketoprofen Glucuronide beta-glucuronidase
   4-Hydroxybenzyl Ketoprofen Glucuronide + Water => 4-Hydroxybenzyl Ketoprofen + D-glucuronate + proton  (cytosol)
   Genes: 1169325.3.1964_56.peg

17. 4-Hydroxy Levamisole Glucuronide beta-glucuronidase
   4-Hydroxy Levamisole Glucuronide + Water => 4-Hydroxy Levamisole (M1) + D-glucuronate  (cytosol)
   Genes: 1169325.3.1964_56.peg

18. 4-Hydroxymethamphetamine Glucuronide beta-glucuronidase
   4-Hydroxymethamphetamine Glucuronide + Water => 4-Hydroxymethamphetamine + D-glucuronate + proton  (cytosol)
   Genes: 1169325.3.1964_56.peg

19. 4-Hydroxypropranolol Glucuronide beta-glucuronidase
   4-Hydroxypropranolol Glucuronide + Water => 4-Hydroxypropanolol + D-glucuronate  (cytosol)
   Genes: 1169325.3.1964_56.peg

20. 4-Hydroxy Triazolam Glucuronide beta-glucuronidase
   4-Hydroxy Triazolam Glucuronide + Water => 4-Hydroxytriazolam + D-glucuronate  (cytosol)
   Genes: 1169325.3.1964_56.peg

21. 4-Hydroxyvoriconazole Glucuronide beta-glucuronidase
   4-Hydroxyvoriconazole Glucuronide + Water => 4-Hydroxyvoriconazole + D-glucuronate + proton  (cytosol)
   Genes: 1169325.3.1964_56.peg

22. Dihydrouracil Dehydrogenase (NADP) (5,6-dihydro-fluorouracil)
   5,6-Dihydro-5-fluorouracil + Nicotinamide adenine dinucleotide phosphate <=> 5-Fluorouracil + proton + Nicotinamide adenine dinucleotide phosphate - reduced  (cytosol)
   Genes: 1169325.3.2526_36.peg

23. 5-hydroxy-fluvastatin-glucuronide beta-glucuronidase
   5-hydroxy-fluvastatin-glucuronide + Water => 5-hydroxy-fluvastatin + D-glucuronate  (cytosol)
   Genes: 1169325.3.1964_56.peg

24. 5-Hydroxy-Sulfapyridine-O-Glucuronide beta-glucuronidase
   5-Hydroxy-Sulfapyridine-O-Glucuronide + Water => 5-Hydroxy-Sulfapyridine + D-glucuronate + proton  (cytosol)
   Genes: 1169325.3.1964_56.peg

25. 6-beta-OH-gliclazide-glucuronide beta-glucuronidase
   6-beta-OH-gliclazide-glucuronide + Water => 6-beta-OH-gliclazide + D-glucuronate  (cytosol)
   Genes: 1169325.3.1964_56.peg

26. 6-hydroxy-fluvastatin-glucuronide beta-glucuronidase
   6-hydroxy-fluvastatin-glucuronide + Water => 6-hydroxy-fluvastatin + D-glucuronate  (cytosol)
   Genes: 1169325.3.1964_56.peg

27. 7-beta-OH-gliclazide beta-glucuronidase
   7-beta-OH-gliclazide-glucuronide + Water => 7-beta-OH-gliclazide + D-glucuronate  (cytosol)
   Genes: 1169325.3.1964_56.peg

28. 7-hydroxy-Efavirenz Glucuronide beta-glucuronidase
   7-hydroxy-Efavirenz Glucuronide + Water => 7-hydroxy-Efavirenz + D-glucuronate + proton  (cytosol)
   Genes: 1169325.3.1964_56.peg

29. 8 14-Dihydroxyefavirenz Glucuronide beta-glucuronidase
   8,14-Dihydroxyefavirenz Glucuronide + Water => 8,14-Dihydroxyefavirenz + D-glucuronate + proton  (cytosol)
   Genes: 1169325.3.1964_56.peg

30. 8-hydroxy-Efavirenz Glucuronide beta-glucuronidase
   8-hydroxy-Efavirenz Glucuronide + Water => 8-hydroxy-Efavirenz + D-glucuronate + proton  (cytosol)
   Genes: 1169325.3.1964_56.peg

31. 5-aminosalicylic acid acetylation
   5-Aminosalicylic Acid (Mesalamine) + Acetyl-CoA => N-Acetyl-5-Aminosalicylic Acid + Coenzyme A  (cytosol)
   Genes: 1169325.3.1850_48.peg

32. Acetaminophen glucuronide beta-glucuronidase
   Acetaminophen glucuronide + Water => acetaminophen/ paracetamol + D-glucuronate  (cytosol)
   Genes: 1169325.3.1964_56.peg

33. Acetaminophen Glucuronide beta-glucuronidase
   Acetaminophen Glucuronide + Water => acetaminophen/ paracetamol + D-glucuronate  (cytosol)
   Genes: 1169325.3.1964_56.peg

34. Acetyl 4-Aminobenzoylglycine Glucuronide beta-glucuronidase
   Acetyl 4-Aminobenzoylglycine Glucuronide + Water => Acetyl 4-Aminobenzoylglycine + D-glucuronate  (cytosol)
   Genes: 1169325.3.1964_56.peg

35. Glycerone Phosphate Phosphohydrolase (Fostamatinib), periplasmatic
   O2 [periplasm] + R788 (Fostamatinib) [periplasm] => Carbon dioxide [periplasm] + proton [cytosol] + hydrogenphosphate [cytosol] + R406 [periplasm]

36. 4-Hydroxyalprazolam Glucuronide beta-glucuronidase
   4-Hydroxyalprazolam Glucuronide + Water => 4-Hydroxyalprazolam + D-glucuronate  (cytosol)
   Genes: 1169325.3.1964_56.peg

37. Alpha-Hydroxyalprazolam Glucuronide beta-glucuronidase
   Alpha-Hydroxyalprazolam Glucuronide + Water => Alpha-Hydroxyalprazolam + D-glucuronate  (cytosol)
   Genes: 1169325.3.1964_56.peg

38. Desmethylalfentanil Glucuronide (AM14 Glucuronide) beta-glucuronidase
   Desmethylalfentanil Glucuronide (AM14 Glucuronide) + Water => Desmethylalfentanil (AM14) + D-glucuronate + proton  (cytosol)
   Genes: 1169325.3.1964_56.peg

39. AM1c-glucuronide (cyclosporine) beta-glucuronidase
   AM1c-glucuronide (cyclosporine) + Water => AM1c (cyclosporine) + D-glucuronate  (cytosol)
   Genes: 1169325.3.1964_56.peg

40. N-(4-Hydroxyphenyl)Propanamide Glucuronide (AM5 Glucuronide) beta-glucuronidase
   N-(4-Hydroxyphenyl)Propanamide Glucuronide (AM5 Glucuronide) + Water => N-(4-Hydroxyphenyl)Propanamide (AM5) + D-glucuronate + proton  (cytosol)
   Genes: 1169325.3.1964_56.peg

41. Desmethylnoralfentanil Glucuronide (AM6 Glucuronide) beta-glucuronidase
   Desmethylnoralfentanil Glucuronide (AM6 Glucuronide) + Water => Desmethylnoralfentanil (AM6) + D-glucuronate + proton  (cytosol)
   Genes: 1169325.3.1964_56.peg

42. Carboxylamiodarone Glucuronide (M19) beta-glucuronidase
   Carboxylamiodarone Glucuronide (M19) + Water => Carboxylamiodarone (M12) + D-glucuronate + proton  (cytosol)
   Genes: 1169325.3.1964_56.peg

43. Amiodarone Glucuronide (M16) beta-glucuronidase
   Amiodarone Glucuronide (M16) + Water => Amiodarone + D-glucuronate + proton  (cytosol)
   Genes: 1169325.3.1964_56.peg

44. Amantadine M6 Glucuronide beta-glucuronidase
   Amantadine M6 Glucuronide + Water => Oxidation Product Of M3 M6 + D-glucuronate  (cytosol)
   Genes: 1169325.3.1964_56.peg

45. 4-Aminobenzoylglycine Glucuronide beta-glucuronidase
   4-Aminobenzoylglycine Glucuronide + Water => 4-Aminobenzoylglycine + D-glucuronate  (cytosol)
   Genes: 1169325.3.1964_56.peg

46. atorvastatin-acyl-glucuronide / G2 beta-glucuronidase
   atorvastatin-acyl-glucuronide / G2 => atorvastatin-lactone + D-glucuronate  (cytosol)
   Genes: 1169325.3.1964_56.peg

47. atorvastatin-ether-glucuronide -G1 beta-glucuronidase
   atorvastatin-ether-glucuronide -G1 + 2 Water => atorvastatin-acid + 2 D-glucuronate  (cytosol)
   Genes: 1169325.3.1964_56.peg

48. atorvastatin-lactone-ether-glucuronide / G3 beta-glucuronidase
   atorvastatin-lactone-ether-glucuronide / G3 + Water => atorvastatin-lactone + D-glucuronate  (cytosol)
   Genes: 1169325.3.1964_56.peg

49. Bis-(P-Hydroxy-Phenyl)-Pyridyl-2-Methane Glucuronide beta-glucuronidase
   Bis-(P-Hydroxy-Phenyl)-Pyridyl-2-Methane Glucuronide + Water => (Bis-(P-Hydroxyphenyl)-Pyridyl-2-Methane + D-glucuronate + proton  (cytosol)
   Genes: 1169325.3.1964_56.peg

50. BILR M10 beta-glucuronidase
   BILR M10 + Water => BILR 355 + D-glucuronate + proton  (cytosol)
   Genes: 1169325.3.1964_56.peg

51. BILR M12 beta-glucuronidase
   BILR M12 + Water => BILR M7 + D-glucuronate + proton  (cytosol)
   Genes: 1169325.3.1964_56.peg

52. BILR M15 beta-glucuronidase
   BILR M15 + Water => BILR M14 + D-glucuronate + proton  (cytosol)
   Genes: 1169325.3.1964_56.peg

53. BILR M16 beta-glucuronidase
   BILR M16 + Water => BILR 355 + D-glucuronate + proton  (cytosol)
   Genes: 1169325.3.1964_56.peg

54. Bosentan Glucuronide beta-glucuronidase
   Bosentan Glucuronide + Water => Bosentan + D-glucuronate + proton  (cytosol)
   Genes: 1169325.3.1964_56.peg

55. Benzoic Acid Glucuronide beta-glucuronidase
   Benzoic Acid Glucuronide + Water => benzoate + D-glucuronate + proton  (cytosol)
   Genes: 1169325.3.1964_56.peg

56. S-carboxy ibuprofen beta-glucuronidase
   S-carboxy ibuprofen glucuronide + Water => S-carboxy ibuprofen + D-glucuronate + proton  (cytosol)
   Genes: 1169325.3.1964_56.peg

57. Carbamazepine Glucuronide beta-glucuronidase
   Carbamazepine Glucuronide + Water => Carbamazepine + D-glucuronate  (cytosol)
   Genes: 1169325.3.1964_56.peg

58. Cytochrome Cbb3 oxidase (Ubiquinol), periplasmatic
   4 proton [cytosol] + 0.5 O2 [cytosol] + Ubiquinol-8 [cytosol] => Water [cytosol] + 4 proton [periplasm] + Ubiquinone-8 [cytosol]

59. CD6168 Glucuronide beta-glucuronidase
   CD6168 Glucuronide + Water => CD6168 + D-glucuronate + 2 proton  (cytosol)
   Genes: 1169325.3.1964_56.peg

60. Chloramphenicol 3-Glucuronide beta-glucuronidase
   Chloramphenicol 3-Glucuronide + Water => Chloramphenicol + D-glucuronate  (cytosol)
   Genes: 1169325.3.1964_56.peg

61. Carboxycelecoxib Glucuronide beta-glucuronidase
   Carboxycelecoxib Glucuronide + Water => Carboxycelecoxib + D-glucuronate + proton  (cytosol)
   Genes: 1169325.3.1964_56.peg

62. Celecoxib Glucuronide beta-glucuronidase
   Celecoxib Glucuronide + Water => Celecoxib + D-glucuronate  (cytosol)
   Genes: 1169325.3.1964_56.peg

63. Clopidogrel Acyl-Beta-D-Glucuronide beta-glucuronidase
   Clopidogrel Acyl-Beta-D-Glucuronide + Water => Clopidogrel Carboxylic Acid + D-glucuronate  (cytosol)
   Genes: 1169325.3.1964_56.peg

64. cerivastatin-M1-glucuronide beta-glucuronidase
   cerivastatin-M1-glucuronide + Water => cerivastatin-M1 + D-glucuronate  (cytosol)
   Genes: 1169325.3.1964_56.peg

65. cerivastatin-M23-glucuronide beta-glucuronidase
   cerivastatin-M23-glucuronide + Water => cerivastatin-M23 + D-glucuronate  (cytosol)
   Genes: 1169325.3.1964_56.peg

66. Deaminated Amiodarone Glucuronide (M14) beta-glucuronidase
   Deaminated Amiodarone Glucuronide (M14) + Water => Deaminated Amiodarone (M5) + D-glucuronate  (cytosol)
   Genes: 1169325.3.1964_56.peg

67. Diclofenac Acyl Glucuronide beta-glucuronidase
   Diclofenac Acyl Glucuronide + Water => Diclofenac + D-glucuronate + proton  (cytosol)
   Genes: 1169325.3.1964_56.peg

68. Di-N-Desethylamiodarone Glucuronide Conjugate (DDEA_Glc) beta-glucuronidase
   Di-N-Desethylamiodarone Glucuronide Conjugate (DDEA_Glc) + Water => Di-N-Desethylamiodarone (DDEA) + D-glucuronate  (cytosol)
   Genes: 1169325.3.1964_56.peg

69. Desmethylastemozole Glucuronide beta-glucuronidase
   Desmethylastemozole Glucuronide + Water => Desmethylastemizole + D-glucuronate  (cytosol)
   Genes: 1169325.3.1964_56.peg

70. Digoxin 16-Glucuronide beta-glucuronidase
   Digoxin 16-Glucuronide + Water => Digoxin + D-glucuronate + proton  (cytosol)
   Genes: 1169325.3.1964_56.peg

71. Deleobuvir Glucuronide beta-glucuronidase
   Deleobuvir Glucuronide + Water => Deleobuvir + D-glucuronate + 2 proton  (cytosol)
   Genes: 1169325.3.1964_56.peg

72. Donepezil Metabolite M11 beta-glucuronidase
   Donepezil Metabolite M11 + Water => 6-O-Desmethyldonepezil + D-glucuronate  (cytosol)
   Genes: 1169325.3.1964_56.peg

73. Donepezil Metabolite M12 beta-glucuronidase
   Donepezil Metabolite M12 + Water => 5-O-Desmethyl Donepezil + D-glucuronate  (cytosol)
   Genes: 1169325.3.1964_56.peg

74. Donepezil Metabolite M13 beta-glucuronidase
   Donepezil Metabolite M13 + Water => Donepezil Metabolite M9 + D-glucuronate  (cytosol)
   Genes: 1169325.3.1964_56.peg

75. Donepezil Metabolite M14 beta-glucuronidase
   Donepezil Metabolite M14 + Water => Donepezil Metabolite M9 + D-glucuronate  (cytosol)
   Genes: 1169325.3.1964_56.peg

76. Etravarine Dihydroxylated Glucuronide beta-glucuronidase
   Etravarine Dihydroxylated Glucuronide + Water => Etravarine Dihydroxylated (M4, M5, M6) + D-glucuronate + proton  (cytosol)
   Genes: 1169325.3.1964_56.peg

77. Dihydroxyvoriconazole Glucuronide beta-glucuronidase
   Dihydroxyvoriconazole Glucuronide + Water => Dihydroxyvoriconazole + D-glucuronate + proton  (cytosol)
   Genes: 1169325.3.1964_56.peg

78. Dextrorphan O-Glucuronide beta-glucuronidase
   Dextrorphan O-Glucuronide + Water => Dextrorphan + D-glucuronate + proton  (cytosol)
   Genes: 1169325.3.1964_56.peg

79. Efavirenz Glucuronide beta-glucuronidase
   Efavirenz Glucuronide + Water => Efavirenz + D-glucuronate + proton  (cytosol)
   Genes: 1169325.3.1964_56.peg

80. Eltrombopag Glucuronide (M2) beta-glucuronidase
   Eltrombopag Glucuronide (M2) + Water => Eltrombopag + D-glucuronate + proton  (cytosol)
   Genes: 1169325.3.1964_56.peg

81. Eltrombopag M4 (Glucuronide Conjugate) beta-glucuronidase
   Eltrombopag M4 (Glucuronide Conjugate) + Water => D-glucuronate + proton + Sb_Y (Intermediate Of M4)  (cytosol)
   Genes: 1169325.3.1964_56.peg

82. Estradiol-17-glucuronide beta-glucuronidase
   17beta-estradiol 3-glucosiduronic acid + Water => Estradiol c + D-glucuronate + proton  (cytosol)
   Genes: 1169325.3.1964_56.peg

83. Estriol-16-glucuronide beta-glucuronidase
   16-Glucuronide-estriol + Water => Estriol c + D-glucuronate + proton  (cytosol)
   Genes: 1169325.3.1964_56.peg

84. Estrone-3-glucuronide beta-glucuronidase
   estrone 3-glucosiduronic acid + Water => Estrone cytosol + D-glucuronate + proton  (cytosol)
   Genes: 1169325.3.1964_56.peg

85. Ezetimibe Glucuronide beta-glucuronidase
   Ezetimibe Glucuronide + Water => Ezetimibe + D-glucuronate  (cytosol)
   Genes: 1169325.3.1964_56.peg

86. Cytosine Deaminase (5-Fluorocytosine)
   5-Fluorocytosine + Water + proton => 5-Fluorouracil + Ammonium  (cytosol)
   Genes: 1169325.3.661.peg

87. Cytosine Deaminase (5-Fluorocytosine), periplasmatic
   5-Fluorocytosine + Water + proton => 5-Fluorouracil + Ammonium  (periplasm)

88. fluvstatin-glucuronide beta-glucuronidase
   fluvstatin-glucuronide + Water => fluvastatin + D-glucuronate  (cytosol)
   Genes: 1169325.3.1964_56.peg

89. des-isopropyl-dihydro-fluvastatin-tetranor-glucuronide beta-glucuronidase
   des-isopropyl-dihydro-fluvastatin-tetranor-glucuronide + Water => des-isopropyl-dihydro-fluvastatin-tetranor + D-glucuronate  (cytosol)
   Genes: 1169325.3.1964_56.peg

90. Galantamine Glucuronide beta-glucuronidase
   Galantamine Glucuronide + Water => D-glucuronate + Galantamine  (cytosol)
   Genes: 1169325.3.1964_56.peg

91. Gemfibrozil 1-O-Beta-Glucuronide beta-glucuronidase
   Gemfibrozil 1-O-Beta-Glucuronide + Water => D-glucuronate + Gemfibrozil + proton  (cytosol)
   Genes: 1169325.3.1964_56.peg

92. M3 Glucuronide beta-glucuronidase
   M3 Glucuronide + Water => D-glucuronate + Gemfibrozil M3 (Benzoic Acid Metabolite) + proton  (cytosol)
   Genes: 1169325.3.1964_56.peg

93. M2 Glucuronide beta-glucuronidase
   M2 Glucuronide + Water => D-glucuronate + Gemfibrozil M2 (Benzyl Alcohol Metabolite) + proton  (cytosol)
   Genes: 1169325.3.1964_56.peg

94. M1 Glucuronide beta-glucuronidase
   M1 Glucuronide + Water => D-glucuronate + Gemfibrozil M1 (4-Ring Hydroxylated Metabolite) + proton  (cytosol)
   Genes: 1169325.3.1964_56.peg

95. glucuronide-thiomethyl-acetaminophen conjugate beta-glucuronidase
   glucuronide-thiomethyl-acetaminophen conjugate + Water => D-glucuronate + thiomethyl-conjugate-acetaminophen  (cytosol)
   Genes: 1169325.3.1964_56.peg

96. H+/K+ Gastric/Non-Gastric P-ATPase And ABC ATPase, periplasmatic, EC 3.6.3.10, 3.6.3.12
   ATP [cytosol] + Water [cytosol] + potassium [periplasm] => ADP [cytosol] + proton [periplasm] + potassium [cytosol] + hydrogenphosphate [cytosol]

97. Hesperetin 3 7-Diglucuronide beta-glucuronidase
   Water + Hesperetin 3,7-Diglucuronide => D-glucuronate + Hesperetin 7-O-Glucuronide (Aglycone Of Hesperidin)  (cytosol)
   Genes: 1169325.3.1964_56.peg

98. Hesperetin 7-O-Glucuronide (Aglycone Of Hesperidin) beta-glucuronidase
   Water + Hesperetin 7-O-Glucuronide (Aglycone Of Hesperidin) => D-glucuronate + Hesperetin  (cytosol)
   Genes: 1169325.3.1964_56.peg

99. Hesperetin 3 7-Diglucuronide beta-glucuronidase
   Water + Hesperetin 3,7-Diglucuronide => D-glucuronate + Hesperetin 3-O-Glucuronide (Aglycone Of Hesperidin)  (cytosol)
   Genes: 1169325.3.1964_56.peg

100. Hesperetin 3-O-Glucuronide (Aglycone Of Hesperidin) beta-glucuronidase
   Water + Hesperetin 3-O-Glucuronide (Aglycone Of Hesperidin) => D-glucuronate + Hesperetin  (cytosol)
   Genes: 1169325.3.1964_56.peg

101. Hesperetin 3-O-Glucuronide 7-Sulfate beta-glucuronidase
   Water + Hesperetin 3-O-Glucuronide 7-Sulfate => D-glucuronate + proton + Hesperetin 7-O-Sulfate  (cytosol)
   Genes: 1169325.3.1964_56.peg

102. Hesperetin 7-O-Glucuronide 3-Sulfate beta-glucuronidase
   Water + Hesperetin 7-O-Glucuronide 3-Sulfate => D-glucuronate + proton + Hesperetin 3-O-Sulfate  (cytosol)
   Genes: 1169325.3.1964_56.peg

103. ibuprofen acyl glucuronide beta-glucuronidase
   Water + ibuprofen acyl glucuronide => D-glucuronate + proton + ibuprofen-S  (cytosol)
   Genes: 1169325.3.1964_56.peg

104. Indomethacin Glucuronide beta-glucuronidase
   Water + Indomethacin Glucuronide => D-glucuronate + proton + Indomethacin  (cytosol)
   Genes: 1169325.3.1964_56.peg

105. Indanyl Glucuronide M1 beta-glucuronidase
   Water + Indanyl Glucuronide M1 => D-glucuronate + proton + Indinavir  (cytosol)
   Genes: 1169325.3.1964_56.peg

106. 5-aminosalicylic acid acetylation
   Acetyl-CoA + Isoniazid <=> N-Acetylisoniazid + Coenzyme A  (cytosol)
   Genes: 1169325.3.1850_48.peg

107. Isosorbide 5-Mononitrate 2-Beta-D-Glucuronide beta-glucuronidase
   Water + Isosorbide 5-Mononitrate 2-Beta-D-Glucuronide => D-glucuronate + Isosorbide 5-Mononitrate  (cytosol)
   Genes: 1169325.3.1964_56.peg

108. Ketoprofen Glucuronide beta-glucuronidase
   Water + Ketoprofen Glucuronide => D-glucuronate + proton + Ketoprofen (2-(3-Benzoylphenyl)Propionic Acid)  (cytosol)
   Genes: 1169325.3.1964_56.peg

109. Losartan-N1-glucuronide beta-glucuronidase
   Water + Losartan-N1-glucuronide => D-glucuronate + proton + Losartan  (cytosol)
   Genes: 1169325.3.1964_56.peg

110. Losartan-M4 (glucuronide derivative) beta-glucuronidase
   Water + Losartan-M4 (glucuronide derivative) => D-glucuronate + proton + Losartan-E3174/ losartan-M6  (cytosol)
   Genes: 1169325.3.1964_56.peg

111. Losartan-N2-glucuronide / Losartan-M7 beta-glucuronidase
   Water + Losartan-N2-glucuronide / Losartan-M7 => D-glucuronate + proton + Losartan  (cytosol)
   Genes: 1169325.3.1964_56.peg

112. Midazolam-glucuronide beta-glucuronidase
   Water + Midazolam-Glucuronide => D-glucuronate + proton + Midazolam  (cytosol)
   Genes: 1169325.3.1964_56.peg

113. Midazolam Glucuronide beta-glucuronidase
   Water + Midazolam Glucuronide => D-glucuronate + Midazolam  (cytosol)
   Genes: 1169325.3.1964_56.peg

114. Misonidazole Glucuronide beta-glucuronidase
   Water + Misonidazole Glucuronide => D-glucuronate + Misonidazole  (cytosol)
   Genes: 1169325.3.1964_56.peg

115. Morphine 3-Glucuronide beta-glucuronidase
   Water + Morphine 3-Glucuronide => D-glucuronate + proton + Morphine  (cytosol)
   Genes: 1169325.3.1964_56.peg

116. Morphine 6-Glucuronide beta-glucuronidase
   Water + Morphine 6-Glucuronide => D-glucuronate + proton + Morphine  (cytosol)
   Genes: 1169325.3.1964_56.peg

117. Metronidazole Beta-D-Glucuronide beta-glucuronidase
   Water + Metronidazole Beta-D-Glucuronide => D-glucuronate + Metronidazole  (cytosol)
   Genes: 1169325.3.1964_56.peg

118. Nisoldipine (M5) Glucuronide beta-glucuronidase
   Water + Nisoldipine (M5) Glucuronide => D-glucuronate + proton + Nisoldipine (M5)  (cytosol)
   Genes: 1169325.3.1964_56.peg

119. Norverapamil Glucuronide beta-glucuronidase
   Water + proton + Norverapamil Glucuronide => D-glucuronate + Norverapamil  (cytosol)
   Genes: 1169325.3.1964_56.peg

120. beta-glucuronidase reaction product export Norverapamil, periplasmatic
   Norverapamil [cytosol] => Norverapamil [periplasm]

121. N-Hydroxylated Phenacetin Glucuronide beta-glucuronidase
   N-Hydroxylated Phenacetin Glucuronide + Water => N-Hydroxylated Phenacetin + D-glucuronate  (cytosol)
   Genes: 1169325.3.1964_56.peg

122. O-Desmethylepigalantamine Glucuronide beta-glucuronidase
   Water + O-Desmethylepigalantamine Glucuronide => D-glucuronate + O-Desmethylepigalantamine  (cytosol)
   Genes: 1169325.3.1964_56.peg

123. O-Desmethylgalantamine Glucuronide beta-glucuronidase
   Water + O-Desmethylgalantamine Glucuronide => D-glucuronate + O-Desmethylgalantamine  (cytosol)
   Genes: 1169325.3.1964_56.peg

124. Etravarine Monohydroxylated Glucuronide (M7) beta-glucuronidase
   Water + Etravarine Monohydroxylated Glucuronide (M7) => D-glucuronate + proton + Etravarine Monohydroxylated (M1, M2, M3)  (cytosol)
   Genes: 1169325.3.1964_56.peg

125. Phenobarbital O-Glucuronide beta-glucuronidase
   Water + Phenobarbital O-Glucuronide => D-glucuronate + P-Hydroxyphenobarbital  (cytosol)
   Genes: 1169325.3.1964_56.peg

126. 3-(3-Hydroxyphenyl)Propionate Glucuronide beta-glucuronidase
   Water + 3-(3-Hydroxyphenyl)Propionate Glucuronide => D-glucuronate + p-hydroxyphenylpropionic acid  (cytosol)
   Genes: 1169325.3.1964_56.peg

127. Phenacetin Glucuronide beta-glucuronidase
   Water + Phenacetin Glucuronide => N-Hydroxylated Phenacetin + D-glucuronate  (cytosol)
   Genes: 1169325.3.1964_56.peg

128. Probenecid Acyl Beta-D-Glucuronide beta-glucuronidase
   Water + Probenecid Acyl Beta-D-Glucuronide => D-glucuronate + proton + Probenecid  (cytosol)
   Genes: 1169325.3.1964_56.peg

129. Prontosil Glucuronide beta-glucuronidase
   Water + Prontosil Glucuronide => D-glucuronate + Prontosil  (cytosol)
   Genes: 1169325.3.1964_56.peg

130. Propranolol Glucuronide beta-glucuronidase
   Water + Propranolol Glucuronide => D-glucuronate + Propranolol  (cytosol)
   Genes: 1169325.3.1964_56.peg

131. Paroxetine Mii Glucuronide beta-glucuronidase
   Water + Paroxetine Mii Glucuronide => D-glucuronate + proton + Paroxetine Mii  (cytosol)
   Genes: 1169325.3.1964_56.peg

132. Paroxetine Mi Glucuronide beta-glucuronidase
   Water + Paroxetine Mi Glucuronide => D-glucuronate + proton + Paroxetine Mi  (cytosol)
   Genes: 1169325.3.1964_56.peg

133. pitavastatin-glucuronide beta-glucuronidase
   2 Water + pitavastatin-glucuronide => 2 D-glucuronate + 2 proton + pitavastatin  (cytosol)
   Genes: 1169325.3.1964_56.peg

134. pravastatin glucuronide beta-glucuronidase
   Water + pravastatin glucuronide => D-glucuronate + pravastatin  (cytosol)
   Genes: 1169325.3.1964_56.peg

135. Lactam N-Glucuronide Of R406 beta-glucuronidase
   Water + Lactam N-Glucuronide Of R406 => D-glucuronate + proton + R406  (cytosol)
   Genes: 1169325.3.1964_56.peg

136. Glucuronide R529 beta-glucuronidase
   Water + Glucuronide R529 => D-glucuronate + proton + R529  (cytosol)
   Genes: 1169325.3.1964_56.peg

137. Regorafenib-glucuronide beta-glucuronidase
   Water + regorafenib-N-ß-glucuronide => D-glucuronate + proton + Regorafenib  (cytosol)
   Genes: 1169325.3.1964_56.peg

138. Repaglinide Acyl-Beta-D-Glucuronide beta-glucuronidase
   Water + Repaglinide Acyl-Beta-D-Glucuronide => D-glucuronate + proton + Repaglinide  (cytosol)
   Genes: 1169325.3.1964_56.peg

139. SKF 104557 Carbamyl Glucuronide beta-glucuronidase
   Water + SKF 104557 Carbamyl Glucuronide => Carbon dioxide + D-glucuronate + proton + SKF 104557 (N-Despropyl Ropinirole)  (cytosol)
   Genes: 1169325.3.1964_56.peg

140. SKF 96990 Glucuronide beta-glucuronidase
   Water + SKF 96990 Glucuronide => D-glucuronate + SKF 96990  (cytosol)
   Genes: 1169325.3.1964_56.peg

141. SKF 89124 Glucuronide beta-glucuronidase
   Water + SKF 89124 Glucuronide => D-glucuronate + Hydroxy Ropinirole  (cytosol)
   Genes: 1169325.3.1964_56.peg

142. rosuvastatin-glucuronide beta-glucuronidase
   2 Water + rosuvastatin-glucuronide => 2 D-glucuronate + 2 proton + rosuvastatin  (cytosol)
   Genes: 1169325.3.1964_56.peg

143. R-6-Hydroxywarfarin Glucuronate beta-glucuronidase
   R-6-Hydroxywarfarin Glucuronate + Water => R-6-Hydroxywarfarin + D-glucuronate + 2 proton  (cytosol)
   Genes: 1169325.3.1964_56.peg

144. R-7-Hydroxy Warfarin Glucuronate beta-glucuronidase
   R-7-Hydroxy Warfarin Glucuronate + Water => R-7-Hydroxywarfarin + D-glucuronate + 2 proton  (cytosol)
   Genes: 1169325.3.1964_56.peg

145. R-8-Hydroxywarfarin Glucuronate beta-glucuronidase
   R-8-Hydroxywarfarin Glucuronate + Water => R-8-Hydroxywarfarin + D-glucuronate + 2 proton  (cytosol)
   Genes: 1169325.3.1964_56.peg

146. SCH 488128 beta-glucuronidase
   Water + SCH 488128 => Ezetimibe + D-glucuronate  (cytosol)
   Genes: 1169325.3.1964_56.peg

147. SCH 57871 Glucuronide beta-glucuronidase
   Water + SCH 57871 Glucuronide => D-glucuronate + SCH 57871  (cytosol)
   Genes: 1169325.3.1964_56.peg

148. Selenate reductase (2-demethylmenaquinone), periplasmatic
   2-Demethylmenaquinol 8 [cytosol] + selenate [periplasm] => 2-Demethylmenaquinone 8 [cytosol] + Water [periplasm] + selenite [periplasm]

149. Selenate reductase (Menaquinol), periplasmatic
   Menaquinol 8 [cytosol] + selenate [periplasm] => Water [periplasm] + Menaquinone 8 [cytosol] + selenite [periplasm]

150. Nw 1689 Acyl Glucuronide beta-glucuronidase
   Water + Nw 1689 Acyl Glucuronide => D-glucuronate + proton + Nw 1689 (N-Dealkylated Safinamide)  (cytosol)
   Genes: 1169325.3.1964_56.peg

151. Sulfathiazole Glucuronide beta-glucuronidase
   Water + Sulfathiazole Glucuronide => D-glucuronate + Sulfathiazole  (cytosol)
   Genes: 1169325.3.1964_56.peg

152. simvastatin-acyl-glucuronide beta-glucuronidase
   Water + simvastatin-acyl-glucuronide => D-glucuronate + proton + simvastatin dihydroxy acid form  (cytosol)
   Genes: 1169325.3.1964_56.peg

153. 2-Sulfamoylacetylphenol Glucuronide beta-glucuronidase
   Water + 2-Sulfamoylacetylphenol Glucuronide => D-glucuronate + proton + 2-Sulfamoylacetylphenol  (cytosol)
   Genes: 1169325.3.1964_56.peg

154. SN38 glucuronide beta-glucuronidase
   Water + SN38 glucuronide => D-glucuronate + proton + SN-38  (cytosol)
   Genes: 1169325.3.1964_56.peg

155. Sulfinpyrazone Glucuronide beta-glucuronidase
   Water + Sulfinpyrazone Glucuronide => D-glucuronate + Sulfinpyrazone  (cytosol)
   Genes: 1169325.3.1964_56.peg

156. Sulfinpyrazone Sulfone Glucuronide beta-glucuronidase
   Water + Sulfinpyrazone Sulfone Glucuronide => D-glucuronate + Sulfinpyrazone Sulfone  (cytosol)
   Genes: 1169325.3.1964_56.peg

157. Sitagliptin M3 (Ether Glucuronide Conjugate Of A Hydroxylated Derivative) beta-glucuronidase
   Water + Sitagliptin M3 (Ether Glucuronide Conjugate Of A Hydroxylated Derivative) => D-glucuronate + Sitagliptin  (cytosol)
   Genes: 1169325.3.1964_56.peg

158. Sitagliptin M4 (N-Carbomyl Glucuronide Conjugate) beta-glucuronidase
   Water + proton + Sitagliptin M4 (N-Carbomyl Glucuronide Conjugate) => Carbon dioxide + D-glucuronate + Sitagliptin  (cytosol)
   Genes: 1169325.3.1964_56.peg

159. S-4-Hydroxywarfarin Glucuronate beta-glucuronidase
   S-4-Hydroxywarfarin Glucuronate + Water => S-4-Hydroxywarfarin + D-glucuronate + 2 proton  (cytosol)
   Genes: 1169325.3.1964_56.peg

160. S-6-Hydroxywarfarin Glucuronate beta-glucuronidase
   S-6-Hydroxywarfarin Glucuronate + Water => S-6-Hydroxywarfarin + D-glucuronate + 2 proton  (cytosol)
   Genes: 1169325.3.1964_56.peg

161. N-(2-Methyl-3-Chlorophenyl)-Anthranilic Acid beta-glucuronidase
   Water + N-(2-Methyl-3-Chlorophenyl)-Anthranilic Acid => D-glucuronate + proton + Tolfenamic Acid  (cytosol)
   Genes: 1169325.3.1964_56.peg

162. Troglitazone Glucuronide beta-glucuronidase
   Water + Troglitazone Glucuronide => D-glucuronate + Troglitazone  (cytosol)
   Genes: 1169325.3.1964_56.peg

163. NAD(P) transhydrogenase, periplasmatic, EC 1.6.1.1
   2 proton [periplasm] + Nicotinamide adenine dinucleotide - reduced [cytosol] + Nicotinamide adenine dinucleotide phosphate [cytosol] => 2 proton [cytosol] + Nicotinamide adenine dinucleotide [cytosol] + Nicotinamide adenine dinucleotide phosphate - reduced [cytosol]

164. N-(2-Hydroxymethyl-3-Chlorophenyl)-Anthranilic Acid beta-glucuronidase
   Water + N-(2-Hydroxymethyl-3-Chlorophenyl)-Anthranilic Acid => D-glucuronate + proton + Tolfenamic Acid 2  (cytosol)
   Genes: 1169325.3.1964_56.peg

165. N-(2-Hydroxymethyl-3-Chloro-4-Hydroxyphenyl)-Anthranilic Acid beta-glucuronidase
   Water + N-(2-Hydroxymethyl-3-Chloro-4-Hydroxyphenyl)-Anthranilic Acid => D-glucuronate + proton + Tolfenamic Acid 2A  (cytosol)
   Genes: 1169325.3.1964_56.peg

166. N-(2-Formyl-3-Chlorophenyl) Anthranilic Acid beta-glucuronidase
   Water + N-(2-Formyl-3-Chlorophenyl) Anthranilic Acid => D-glucuronate + proton + Tolfenamic Acid 3  (cytosol)
   Genes: 1169325.3.1964_56.peg

167. Tolfenamic Acid M4A beta-glucuronidase
   Water + Tolfenamic Acid M4A => D-glucuronate + proton + Tolfenamic Acid 1A  (cytosol)
   Genes: 1169325.3.1964_56.peg

168. N-(2-Methyl-3- Chloro-4-Hydroxyphenyl)-Anthranilic Acid beta-glucuronidase
   Water + N-(2-Methyl-3- Chloro-4-Hydroxyphenyl)-Anthranilic Acid => D-glucuronate + proton + Tolfenamic Acid 1A  (cytosol)
   Genes: 1169325.3.1964_56.peg

169. Tolfenamic Acid M5A beta-glucuronidase
   Water + Tolfenamic Acid M5A => D-glucuronate + Tolfenamic Acid 1B  (cytosol)
   Genes: 1169325.3.1964_56.peg

170. Tolfenamic Acid M5B beta-glucuronidase
   Water + Tolfenamic Acid M5B => D-glucuronate + N-(2-Methyl-3-Chloro-5-Hydroxyphenyl)-Anthranilic Acid  (cytosol)
   Genes: 1169325.3.1964_56.peg

171. N-(2-Methyl-3-Chloro-5-Hydroxyphenyl)-Anthranilic Acid beta-glucuronidase
   Water + N-(2-Methyl-3-Chloro-5-Hydroxyphenyl)-Anthranilic Acid => D-glucuronate + proton + Tolfenamic Acid 1B  (cytosol)
   Genes: 1169325.3.1964_56.peg

172. N-(2-Carboxy-3-Chlorophenyl)-Anthranilic Acid beta-glucuronidase
   Water + N-(2-Carboxy-3-Chlorophenyl)-Anthranilic Acid => D-glucuronate + proton + Tolfenamic Acid 4  (cytosol)
   Genes: 1169325.3.1964_56.peg

173. N-(2-Methyl-3-Chloro-4-Metoxyphenyl)-Anthranilic Acid beta-glucuronidase
   Water + N-(2-Methyl-3-Chloro-4-Metoxyphenyl)-Anthranilic Acid => D-glucuronate + proton + Tolfenamic Acid 1X  (cytosol)
   Genes: 1169325.3.1964_56.peg

174. Telmisartan Glucuronide beta-glucuronidase
   Water + Telmisartan Glucuronide => D-glucuronate + proton + Telmisartan  (cytosol)
   Genes: 1169325.3.1964_56.peg

175. Tolcapone N-Acetyl Amino Glucuronide beta-glucuronidase
   Water + Tolcapone N-Acetyl Amino Glucuronide => D-glucuronate + Tolcapone N-Acetyl Amino Metabolite  (cytosol)
   Genes: 1169325.3.1964_56.peg

176. Tolcapone Amine Glucuronide beta-glucuronidase
   Water + Tolcapone Amine Glucuronide => D-glucuronate + Tolcapone Amine Derivative  (cytosol)
   Genes: 1169325.3.1964_56.peg

177. Tolcapone 3-Beta-D-Glucuronide beta-glucuronidase
   Water + Tolcapone 3-Beta-D-Glucuronide => D-glucuronate + Tolcapone  (cytosol)
   Genes: 1169325.3.1964_56.peg

178. Tempol 1-O-Glucuronide And 4-O-Glucoside beta-glucuronidase
   Water + Tempol 1-O-Glucuronide And 4-O-Glucoside => D-glucuronate + proton + Tempol 4-O-Glucoside  (cytosol)
   Genes: 1169325.3.1964_56.peg

179. Tempol 4-O-Glucuronide beta-glucuronidase
   Water + Tempol 4-O-Glucuronide => D-glucuronate + proton + Tempol Hydroxylamine  (cytosol)
   Genes: 1169325.3.1964_56.peg

180. thiomethyl-sulphoxide-acetaminophen-glucuronide beta-glucuronidase
   Water + thiomethyl-sulphoxide-acetaminophen-glucuronide => D-glucuronate + thiomethyl-sulphoxide-conjugate-acetaminophen  (cytosol)
   Genes: 1169325.3.1964_56.peg

181. Eltrombopag M3 (Glucuronide Conjugate) beta-glucuronidase
   2 S-Adenosyl-L-homocysteine + Eltrombopag M3 (Glucuronide Conjugate) + 4 proton + 2 Nicotinamide adenine dinucleotide - reduced => 2 S-Adenosyl-L-methionine + D-glucuronate + 2 Nicotinamide adenine dinucleotide + Sb-611855 (Intermediate Of M3)  (cytosol)
   Genes: 1169325.3.1964_56.peg

182. glucuronide-conjugate of 3-methoxy-acetaminophen beta-glucuronidase
   S-Adenosyl-L-methionine + glucuronide-conjugate of 3-methoxy-acetaminophen + Water => 3-methoxy-acetaminophen + S-Adenosyl-L-homocysteine + D-glucuronate + proton  (cytosol)
   Genes: 1169325.3.1964_56.peg

Genes: 1169325.3.1964_56.peg, 1169325.3.2526_36.peg, 1169325.3.1850_48.peg, 1169325.3.661.peg

Subsystem: Drug metabolism